# Lysine degradation - Alteromonas mediterranea U7
KEGG pathway amae00310
Organism: Alteromonas mediterranea U7 (Prokaryotes > Bacteria > other Gammaproteobacteria > Alteromonas)
The steps and any description are KEGG's general ones. This genome's genes are matched to them by orthology.
Class: Metabolism > Amino acid metabolism

## Reactions
5-Oxopentanoate <=> Glutarate. 5-Oxopentanoate + NAD+ + H2O <=> Glutarate + NADH + H+ (R02401, EC 1.2.1.20). Catalysed by succinate-semialdehyde dehydrogenase / glutarate-semialdehyde dehydrogenase: I876_18930.
Crotonoyl-CoA => (S)-3-Hydroxybutanoyl-CoA. (S)-3-Hydroxybutanoyl-CoA <=> Crotonoyl-CoA + H2O (R03026, EC 4.2.1.17). Catalysed by 3-hydroxyacyl-CoA dehydrogenase / enoyl-CoA hydratase / 3-hydroxybutyryl-CoA epimerase: fadJ (I876_06240); 3-hydroxyacyl-CoA dehydrogenase / enoyl-CoA hydratase / 3-hydroxybutyryl-CoA epimerase / enoyl-CoA isomerase: fadB (I876_03035).
(S)-3-Hydroxybutanoyl-CoA <=> Acetoacetyl-CoA. (S)-3-Hydroxybutanoyl-CoA + NAD+ <=> Acetoacetyl-CoA + NADH + H+ (R01975, EC 1.1.1.35). Catalysed by 3-hydroxyacyl-CoA dehydrogenase / enoyl-CoA hydratase / 3-hydroxybutyryl-CoA epimerase: fadJ; 3-hydroxyacyl-CoA dehydrogenase / enoyl-CoA hydratase / 3-hydroxybutyryl-CoA epimerase / enoyl-CoA isomerase: fadB.
Acetoacetyl-CoA => Acetyl-CoA. 2 Acetyl-CoA <=> CoA + Acetoacetyl-CoA (R00238, EC 2.3.1.16, 2.3.1.9). Catalysed by acetyl-CoA C-acetyltransferase: I876_08365, I876_08020.
L-Lysine <=> D-Lysine (R00460, EC 5.1.1.10). Catalysed by amino-acid racemase: I876_19080.
[Dihydrolipoyllysine-residue succinyltransferase] S-glutaryldihydrolipoyllysine => Glutaryl-CoA. Glutaryl-CoA + Enzyme N6-(dihydrolipoyl)lysine <=> CoA + [Dihydrolipoyllysine-residue succinyltransferase] S-glutaryldihydrolipoyllysine (R02571, EC 2.3.1.61). Catalysed by 2-oxoglutarate dehydrogenase E2 component (dihydrolipoamide succinyltransferase): I876_09510.
Enzyme N6-(dihydrolipoyl)lysine => Enzyme N6-(lipoyl)lysine. Enzyme N6-(dihydrolipoyl)lysine + NAD+ <=> Enzyme N6-(lipoyl)lysine + NADH + H+ (R07618, EC 1.8.1.4). Catalysed by dihydrolipoyl dehydrogenase: I876_14575.
D-Lysine <=> 6-Amino-2-oxohexanoate. D-Lysine + 2-Oxo acid <=> 6-Amino-2-oxohexanoate + D-Amino acid (R02851, EC 2.6.1.21). Catalysed by D-alanine transaminase: I876_11285.
4-Trimethylammoniobutanal => 4-Trimethylammoniobutanoate. 4-Trimethylammoniobutanal + NAD+ + H2O <=> 4-Trimethylammoniobutanoate + NADH + H+ (R03283, EC 1.2.1.3). Catalysed by aldehyde dehydrogenase (NAD+): I876_02825.
